Path2Models BMID000000141362: Primary bile acid biosynthesis
Organism: Lactobacillus buchneri (strain NRRL B-30929)
2 reactions and 5 genes.
The model assigns no subsystems; reactions are grouped by the KEGG pathway of their KEGG reaction, so a group may be only a fragment of its pathway. Arrows are two-way because the pipeline did not curate directions.

- glycocholate + H2O ⇌ glycine + cholate in the intracellular. Glycocholate amidohydrolase (EC 3.5.1.24), encoded by Lbuc_0220 or Lbuc_0500 or Lbuc_1960 or MetaCyc_GJNY_223_MONOMER or MetaCyc_GJNY_2037_MONOMER.
- H2O + Taurocholate ⇌ taurine + cholate in the intracellular. Taurocholate amidohydrolase (EC 3.5.1.24), encoded by Lbuc_0220 or Lbuc_0500 or Lbuc_1960.